KBase model GCF_000011905.1, a genome-scale metabolic model of Dehalococcoides mccartyi 195: subsystems with one or two reactions
The model file names no subsystems; reactions are grouped by the subsystem or pathway that their identifiers have in BiGG, VMH, KEGG or MetaCyc, so a group may be only a fragment of its pathway.

- H2O + PPi -> 2 Phosphate + H+ in the cytosol. diphosphate phosphohydrolase (EC 3.6.1.1), encoded by DET_RS02045.
Subsystem: (aminomethyl)phosphonate degradation

- H2S2O3 + O-Acetyl-L-serine + trdrd -> Acetate + H+ + Sulfite + L-Cysteine + trdox in the cytosol. O3-acetyl-L-serine:thiosulfate 2-amino-2-carboxyethyltransferase (reducing, L-cysteine-forming) (EC 2.5.1.47, 2.5.1.49), encoded by cysK [DET_RS05870].
Subsystem: Cysteine Metabolism

- H2O [cytosol] -> H2O [extracellular space]. H2Ot5, no gene assigned.
- L-Lysine [cytosol] + H+ [extracellular space] <-> L-Lysine [extracellular space] + H+ [cytosol]. L-lysine transport out via proton antiport reversible, encoded by DET_RS01870.
Subsystem: Transport, Vacuolar

- S-Dihydroorotate + Menaquinone 8 -> Orotate + Menaquinol 8 in the cytosol. dihydroorotic acid (menaquinone-8) (EC 1.3.3.1), encoded by DET_RS07025 and DET_RS06205.
Subsystem: Purine and Pyrimidine Biosynthesis

- ATP + D-fructose-1-phosphate <-> ADP + H+ + D-fructose-1,6-bisphosphate in the cytosol. ATP:D-fructose-1-phosphate 6-phosphotransferase (EC 2.7.1.56), encoded by pfkB [DET_RS06890].
- D-mannose-6-phosphate <-> D-Mannose1-phosphate in the cytosol. D-Mannose 6-phosphate 1,6-phosphomutase (EC 5.4.2.8), encoded by glmM [DET_RS02825] and DET_RS02730.
Subsystem: Fructose and mannose metabolism

- Isopentenyldiphosphate + all-trans-Hexaprenyl diphosphate -> PPi + H+ + all-trans-Heptaprenyl diphosphate in the cytosol. trans-hexaprenyltranstransferase (EC 2.5.1.-, 2.5.1.30), encoded by DET_RS02155.
Subsystem: Teichoic acid biosynthesis

- Glycerol-3-phosphate + strcoa -> CoA + 1-octadecanoyl-sn-glycerol 3-phosphate in the cytosol. acyl-CoA:sn-glycerol-3-phosphate 1-O-acyltransferase (EC 2.3.1.15), encoded by plsY [DET_RS07150] and plsX [DET_RS02905].
Subsystem: superpathway of phospholipid biosynthesis I (bacteria)

- ATP + NH3 + Undecaprenyl-diphospho-N-acetylmuramoyl-(N-acetylglucosamine)-L-alanyl-D-glutamyl-L-lysyl-D-alanyl-D-alanine -> ADP + Phosphate + H+ + Undecaprenyl-diphospho-N-acetylmuramoyl-(N-acetylglucosamine)-L-alanyl-D-glutaminyl-L-lysyl-D-alanyl-D-alanine in the cytosol. Undecaprenyl-diphospho-N-acetylmuramoyl-(N-acetylglucosamine)- (EC 6.3.1.2), encoded by DET_RS05810.
Subsystem: Peptidoglycan Metabolism

- Inositol 1-phosphate <-> D-glucose-6-phosphate in the cytosol. myo-Inositol-1-phosphate synthase, encoded by DET_RS05090.
Subsystem: Inositol phosphate metabolism

- Tartrate -> H2O + Oxaloacetate in the cytosol. (R,R)-tartrate hydro-lyase (oxaloacetate-forming) (EC 4.2.1.32), encoded by DET_RS02465 or DET_RS02460.
Subsystem: Glyoxylate and dicarboxylate metabolism

- 2 H+ + 2 O2- -> O2 + H2O2 in the cytosol. Superoxide:superoxide oxidoreductase (EC 1.15.1.1), encoded by DET_RS04975.
Subsystem: superoxide radicals degradation

- H2O + GTP -> Formate + H+ + 7,8-Dihydroneopterin 3'-triphosphate in the cytosol. GTP 7,8-8,9-dihydrolase (EC 3.5.4.16), encoded by folE [DET_RS06210].
- 1-4-Dihydroxy-2-naphthoate + Farnesylfarnesylgeraniol -> CO2 + PPi + 2-Demethylmenaquinol 8 in the cytosol. 1,4-dihydroxy-2-naphthoate octaprenyltransferase (EC 2.5.1.74), no gene assigned.
Subsystem: superpathway of chorismate metabolism

- 2-Oxo-6-aminocaproate -> H2O + H+ + delta1-Piperideine-2-carboxylate in the cytosol. 6-Amino-2-oxohexanoate cyclation, no gene assigned.
- L-Lysine <-> L-beta-Lysine in the cytosol. L-Lysine 2,3-aminomutase (EC 5.4.3.2), encoded by kamA [DET_RS01235] and DET_RS03320.
Subsystem: Lysine degradation

- NADH [cytosol] + 4.5 H+ [cytosol] + Ubiquinone-8 [cytosol] <-> NAD [cytosol] + 3.5 H+ [extracellular space] + Ubiquinol-8 [cytosol]. NADH dehydrogenase (ubiquinone-8 & 3.5 protons) (EC 1.6.5.3), encoded by DET_RS04835 or (nuoK [DET_RS04845] and DET_RS04825 and DET_RS04815 and nuoL [DET_RS04850] and nuoH [DET_RS04830] and DET_RS04510 and DET_RS00855 and DET_RS04860 and DET_RS04840 and DET_RS04820 and DET_RS04805 and DET_RS04855).
Subsystem: Oxidoreduction of electron transfer metabolites

- Isopentenyldiphosphate + Farnesyldiphosphate -> PPi + H+ + trans,trans,cis-Geranylgeranyl diphosphate in the cytosol. Farnesyl diphosphate:Isopentenyl diphosphate farnesyl cistransferase (EC 2.5.1.-), encoded by DET_RS02075.
Subsystem: rubber biosynthesis

- H2O + Cys-Gly <-> Glycine + L-Cysteine in the cytosol. L-cysteinylglycine dipeptidase (EC 3.4.11.1, 3.4.11.2, 3.4.11.23), encoded by map [DET_RS02665] or DET_RS05335 or DET_RS03745.
- L-Glutamate + Cys-Gly -> H2O + GSH in the cytosol. glutathione gamma-glutamylaminopeptidase (EC 2.3.2.2, 3.4.19.13), no gene assigned.
Subsystem: Glutathione metabolism

- ADP [cytosol] + Phosphate [cytosol] + 4 H+ [extracellular space] <-> H2O [cytosol] + ATP [cytosol] + 3 H+ [cytosol]. F(1)-ATPase (EC 3.6.3.14, 7.1.2.2), encoded by atpA [DET_RS02990] and atpH [DET_RS02985] and DET_RS03005 and atpG [DET_RS02995] and atpD [DET_RS03000].
Subsystem: ATP biosynthesis

- Isopentenyldiphosphate + Geranylgeranyl diphosphate -> PPi + H+ + pendp in the cytosol. geranylgeranyl-diphosphate:isopentenyl-diphosphate transtransferase (EC 2.5.1.81), encoded by DET_RS02155.
Subsystem: ophiobolin F biosynthesis

- Isopentenyldiphosphate + pendp -> PPi + H+ + all-trans-Hexaprenyl diphosphate in the cytosol. PPTT (EC 2.5.1.-, 2.5.1.33), encoded by DET_RS02155.
Subsystem: Quinone Biosynthesis

- D-fructose-6-phosphate + Glyceraldehyde3-phosphate <-> D-Xylulose5-phosphate + D-Erythrose4-phosphate in the cytosol. D-Fructose 6-phosphate:D-glyceraldehyde-3-phosphate glycolaldehyde transferase (EC 2.2.1.1), encoded by tkt [DET_RS03565] and tkt [DET_RS03400].
- Phosphate + D-fructose-6-phosphate -> H2O + Acetylphosphate + D-Erythrose4-phosphate in the cytosol. D-fructose-6-phosphate D-erythrose-4-phosphate-lyase (adding phosphate; acetyl-phosphate-forming) (EC 4.1.2.22), no gene assigned.
Subsystem: Carbon fixation in photosynthetic organisms

- L-Aspartate + H+ -> CO2 + beta-Alanine in the cytosol. L-aspartate 1-carboxy-lyase (beta-alanine-forming) (EC 4.1.1.11, 4.1.1.15), encoded by panD [DET_RS04165].
- ATP + beta-Alanine + Pantoate -> PPi + AMP + 2 H+ + PAN in the cytosol. (R)-Pantoate:beta-alanine ligase (AMP-forming) (EC 6.3.2.1), encoded by panC [DET_RS04175].
Subsystem: beta-Alanine metabolism

- H+ [extracellular space] + K+ [cytosol] <-> H+ [cytosol] + K+ [extracellular space]. potassium transport out via proton antiport (EC 2.A.37.-.-), encoded by DET_RS00135 or (trkA [DET_RS00140] and DET_RS00120 and DET_RS00125).
Subsystem: Channel-type facilitator

- AMP + Triphosphate <-> ADP + PPi in the cytosol. adenylate kinase (Inorganic triphosphate), encoded by DET_RS02660.
Subsystem: Nucleotide Metabolism

- Arsenite [cytosol] <-> Arsenite [extracellular space]. arsenite transporter via uniport, encoded by DET_RS04740.
Subsystem: arsenic detoxification (mammals)

- S-Dihydroorotate + Ubiquinone-8 -> Orotate + Ubiquinol-8 in the cytosol. (S)-dihydroorotate:quinone oxidoreductase (EC 1.3.3.1, 1.3.5.2), encoded by DET_RS07025 and DET_RS06205.
Subsystem: superpathway of histidine, purine, and pyrimidine biosynthesis

- K+ [extracellular space] <-> K+ [cytosol]. Potassium uptake (EC 1.A.1.-.-), encoded by DET_RS08080.
Subsystem: Transport, Outer Membrane Porin

- 2-Oxoglutarate + L-Phenylalanine <-> L-Glutamate + Phenylpyruvate in the cytosol. L-Phenylalanine:2-oxoglutarate aminotransferase (EC 2.6.1.1, 2.6.1.5, 2.6.1.57), encoded by hisC [DET_RS04395].
Subsystem: Phenylalanine metabolism

- H2O + NADP + Formaldehyde + XAN -> NADPH + O2 + H+ + 3-Methylxanthine in the cytosol. rxn07758 (EC 1.13.12.-), no gene assigned.
- H2O + NADP + Formaldehyde + 3-Methylxanthine -> NADPH + O2 + H+ + Theophylline in the cytosol. rxn07764 (EC 1.13.12.-), no gene assigned.
Subsystem: Caffeine metabolism

- ATP + 2 D-Alanine -> ADP + Phosphate + H+ + Ala-Ala in the cytosol. D-AlanineD-Alanine ligase (ADP-forming) (EC 6.3.2.4), no gene assigned.
Subsystem: D-Alanine metabolism

- 3 H+ + kdo2-lipid a + ADP-L-glycero-D-manno-heptose -> ADP + heptosyl-kdo2-lipidA in the cytosol. heptosyltransferase I (LPS core synthesis) (EC 2.4.-.-), no gene assigned.
- ADP-L-glycero-D-manno-heptose + heptosyl-kdo2-lipidA -> ADP + heptosyl-heptosyl-kdo2-lipidA in the cytosol. heptosyltransferase II (LPS core synthesis) (EC 2.-.-.-), no gene assigned.
Subsystem: Lipid A-core biosynthesis (E. coli K-12)

- Pyruvate + L-Aspartate4-semialdehyde -> 2 H2O + H+ + Dihydrodipicolinate in the cytosol. L-Aspartate-4-semialdehyde hydro-lyase (adding pyruvate and cyclizing) (EC 4.2.1.52), no gene assigned.
Subsystem: L-lysine biosynthesis I

- NAD + CoA + 3MOP -> NADH + CO2 + 2-Methylbutyryl-CoA in the cytosol. (S)-3-methyl-2-oxopentanoate:NAD+ 2-oxidoreductase (CoA-methylbutanoylating) (EC 1.2.1.-, 1.2.1.25), no gene assigned.
Subsystem: L-isoleucine degradation I

- 2 H2O + NADP + Octadecenoyl-CoA -> NADPH + O2 + 2 H+ + strcoa in the cytosol. stearoyl-CoA desaturase (n-C18:0CoA -> n-C18:1CoA), no gene assigned.
- 2 H2O + NADP + Hexadecenoyl-CoA -> NADPH + O2 + 2 H+ + Palmitoyl-CoA in the cytosol. Palmitoyl-CoA desaturase (n-C16:0CoA -> n-C16:1CoA), no gene assigned.
Subsystem: Fatty Acid Metabolism

- H2O + NADP + p-Hydroxybenzaldehyde -> NADPH + 2 H+ + 4-Hydroxybenzoate in the cytosol. 4-Hydroxybenzaldehyde:NADP+ oxidoreductase (EC 1.2.1.7), no gene assigned.
Subsystem: Toluene degradation

- NADPH + NH3 + 2 H+ + tetrahydrodipicolinate -> NADP + meso-2,6-Diaminopimelate in the cytosol. diaminopimelate dehydrogenase, no gene assigned.
Subsystem: Threonine and Lysine Metabolism

- NAD + CoA + 4MOP -> NADH + CO2 + Isovaleryl-CoA in the cytosol. 4-methyl-2-oxopentanoate:NAD+ oxidoreductase (CoA-mehtylpropanoylating) (EC 1.2.1.25), no gene assigned.
Subsystem: L-leucine degradation I

- Ca2+ [extracellular space] + H+ [cytosol] -> Ca2+ [cytosol] + H+ [extracellular space]. calcium transport in/out via proton antiporter (EC 2.A.19.-.-), no gene assigned.
Subsystem: Transport, extracellular

- 6 H2O + 14 NADP + 8 CoA + 7 CO2 + Palmitate -> 14 NADPH + Acetyl-CoA + 20 H+ + 7 Malonyl-CoA in the cytosol. b-ketoacyl synthetase (palmitate, n-C16:0), no gene assigned.
Subsystem: Fatty acid elongation

- D-Ribulose5-phosphate -> D-Arabinose5-phosphate in the cytosol. D-arabinose-5-phosphate aldose-ketose-isomerase (EC 5.3.1.13), no gene assigned.
Subsystem: superpathway of (Kdo)2-lipid A biosynthesis

- NAD + 2-Isopropylmalate -> NADH + CO2 + 4MOP in the cytosol. 3-isopropylmalate dehydrogenase, no gene assigned.
Subsystem: Valine, leucine, and isoleucine metabolism